Organism: Saccharomyces cerevisiae S288C
Source: YMDB

## Proteins
Probable 1-acyl-sn-glycerol-3-phosphate acyltransferase (SLC1, YDL052C, P33333); Glycerol-3-phosphate O-acyltransferase 1 (GPT1, YBL011W, P32784); Glycerol-3-phosphate O-acyltransferase 2 (GPT2, YKR067W, P36148); Lysophospholipid acyltransferase (ALE1, YOR175C, Q08548); CDP-diacylglycerol--glycerol-3-phosphate 3-phosphatidyltransferase (PGS1, YCL004W, P25578); Phosphatidate cytidylyltransferase (CDS1, YBR029C, P38221); Cardiolipin synthase (CRD1, YDL142C, Q07560); Lipase 5 (TGL5, YOR081C, Q12043); Lipase 4 (TGL4, YKR089C, P36165); Phosphatidylglycerophosphatase GEP4, mitochondrial (GEP4, YHR100C, P38812); Taz1p (N1NWI7); Cld1p (N1P9W4); Mitochondrial distribution and morphology protein 35 (MDM35, YKL053C-A, O60200); Mitochondrial distribution and morphology protein 10 (MDM10, YAL010C, P18409); Maintenance of mitochondrial morphology protein 1 (MMM1, YLL006W, P41800); Mitochondrial distribution and morphology protein 34 (MDM34, YGL219C, P53083); Phosphatidate cytidylyltransferase, mitochondrial (TAM41, YGR046W, P53230); Protein UPS1, mitochondrial (UPS1, YLR193C, Q05776); Lysophosphatidic acid:oleoyl-CoA acyltransferase 1 (LOA1, YPR139C, Q06508); Mitochondrial distribution and morphology protein 12 (MDM12, YOL009C, Q92328)

## Metabolites
Coenzyme A; Glycerol 3-phosphate; Pyrophosphate; LPA(16:0/0:0); Cytidine triphosphate; Palmityl-CoA; Dihydroxyacetone phosphate; Cytidine monophosphate; NADPH; NADP; hexadec-2-enoyl-CoA; palmitoyl-CoA; hydron; water; phosphate; PA(16:0/16:1(9Z)); CL(14:0/16:0/18:0/20:1(11Z)); 1-MLCL(0:0/14:0/16:0/18:0); 2-MLCL(14:0/16:0/18:0/0:0); CDP-DG(14:0/16:0); CDP-DG(18:0/20:1(11Z)); PA(14:0/16:0); PGP(14:0/16:0); PG(14:0/16:0); Glycerone phosphate

## Reactions of these enzymes among the pathway's metabolites
1. PA(14:0/16:0) + Hydrogen Ion + Cytidine triphosphate => Pyrophosphate + CDP-DG(14:0/16:0); enzyme: Phosphatidate cytidylyltransferase (CDS1), Phosphatidate cytidylyltransferase, mitochondrial (TAM41)
2. CDP-DG(14:0/16:0) + Glycerol 3-phosphate => PGP(14:0/16:0) + Hydrogen Ion + Cytidine monophosphate; enzyme: CDP-diacylglycerol--glycerol-3-phosphate 3-phosphatidyltransferase (PGS1)
3. PGP(14:0/16:0) + Water => Phosphate + PG(14:0/16:0); enzyme: Phosphatidylglycerophosphatase GEP4, mitochondrial (GEP4)
4. PG(14:0/16:0) + CDP-DG(18:0/20:1(11Z)) => Cytidine monophosphate + Hydrogen Ion + CL(14:0/16:0/18:0/20:1(11Z)); enzyme: Cardiolipin synthase (CRD1)
5. CL(14:0/16:0/18:0/20:1(11Z)) => 1-MLCL(0:0/14:0/16:0/18:0); enzyme: Cld1p (N1P9W4)
6. 2-MLCL(14:0/16:0/18:0/0:0) => CL(14:0/16:0/18:0/20:1(11Z)); enzyme: Taz1p (N1NWI7)

Pathway: Cardiolipin Biosynthesis CL(14:0/16:0/18:0/20:1(11Z)) (PW009012)